Valine, leucine and isoleucine degradation in Lacticaseibacillus casei UW4
Subsystem of Lactobacillus casei UW4 (Tjmoutinho/Lactobacillus), a genome-scale metabolic model of Lacticaseibacillus casei UW4. It holds 13 reactions and 5 genes.
The model file names no subsystems; reactions are grouped by the subsystem or pathway that their identifiers have in BiGG, VMH, KEGG or MetaCyc, so a group may be only a fragment of its pathway.

- Dihydrolipoamide + Isobutyryl-CoA ⇌ CoA + S-(2-Methylpropionyl)-dihydrolipoamide in the cytosol. 2-methylpropanoyl-CoA:enzyme N6-(dihydrolipoyl)lysine S-(2-methylpropanoyl)transferase (EC 2.3.1.168), encoded by 1051661_._3_._peg_._1387.
- Lipoamide + 2-Methyl-1-hydroxypropyl-TPP ⇌ TPP + S-(2-Methylpropionyl)-dihydrolipoamide in the cytosol. rxn07431 (EC 1.2.4.4), encoded by 1051661_._3_._peg_._1388 and 1051661_._3_._peg_._1389.
- TPP + H+ + 3MOP → CO2 + 2-Methyl-1-hydroxybutyl-TPP in the cytosol. rxn07434 (EC 1.2.4.4), encoded by 1051661_._3_._peg_._1388 and 1051661_._3_._peg_._1389.
- Lipoamide + 2-Methyl-1-hydroxybutyl-TPP ⇌ TPP + S-(2-Methylbutanoyl)-dihydrolipoamide-E in the cytosol. rxn07435 (EC 1.2.4.4), encoded by 1051661_._3_._peg_._1388 and 1051661_._3_._peg_._1389.
- Lipoamide + 3-Methyl-1-hydroxybutyl-TPP ⇌ TPP + S-(3-Methylbutanoyl)-dihydrolipoamide-E in the cytosol. rxn07433 (EC 1.2.4.4), encoded by 1051661_._3_._peg_._1388 and 1051661_._3_._peg_._1389.
- TPP + H+ + 3-Methyl-2-oxobutanoate → CO2 + 2-Methyl-1-hydroxypropyl-TPP in the cytosol. rxn07430 (EC 1.2.4.4), encoded by 1051661_._3_._peg_._1388 and 1051661_._3_._peg_._1389.
- TPP + H+ + 4MOP → CO2 + 3-Methyl-1-hydroxybutyl-TPP in the cytosol. rxn07432 (EC 1.2.4.4), encoded by 1051661_._3_._peg_._1388 and 1051661_._3_._peg_._1389.
- Dihydrolipoamide + Isovaleryl-CoA ⇌ CoA + S-(3-Methylbutanoyl)-dihydrolipoamide-E in the cytosol. 3-methylbutanoyl-CoA:enzyme N6-(dihydrolipoyl)lysine S-(3-methylbutanoyl)transferase (EC 2.3.1.168), encoded by 1051661_._3_._peg_._1387.
- Dihydrolipoamide + 2-Methylbutyryl-CoA ⇌ CoA + S-(2-Methylbutanoyl)-dihydrolipoamide-E in the cytosol. (S)-2-methylbutanoyl-CoA:enzyme N6-(dihydrolipoyl)lysine S-(2-methylbutanoyl)transferase (EC 2.3.1.168), encoded by 1051661_._3_._peg_._1387.
- 2-Oxoglutarate + L-Isoleucine ⇌ L-Glutamate + 3MOP in the cytosol. L-Isoleucine:2-oxoglutarate aminotransferase (EC 2.6.1.42), encoded by 1051661_._3_._peg_._1949.
- 2-Oxoglutarate + L-Valine ⇌ L-Glutamate + 3-Methyl-2-oxobutanoate in the cytosol. L-Valine:2-oxoglutarate aminotransferase (EC 2.6.1.42, 2.6.1.6), encoded by 1051661_._3_._peg_._1949.
- 2-Oxoglutarate + L-Leucine ⇌ L-Glutamate + 4MOP in the cytosol. L-Leucine:2-oxoglutarate aminotransferase (EC 2.6.1.42, 2.6.1.6, 2.6.1.67), encoded by 1051661_._3_._peg_._1949.
- Acetyl-CoA + Propionyl-CoA ⇌ CoA + 2-Methylacetoacetyl-CoA in the cytosol. acetyl-CoA:propanoyl-CoA 2-C-acetyltransferase (EC 2.3.1.16, 2.3.1.9), encoded by 1051661_._3_._peg_._1781.

Genes: 1051661_._3_._peg_._1388, 1051661_._3_._peg_._1389, 1051661_._3_._peg_._1387, 1051661_._3_._peg_._1949, 1051661_._3_._peg_._1781